Pathway: Nucleotide metabolism - Tetragenococcus halophilus YJ1
KEGG pathway tey01232
Organism: Tetragenococcus halophilus YJ1 (Prokaryotes > Bacteria > Bacilli > Tetragenococcus)
The steps and any description are KEGG's general ones. This genome's genes are matched to them by orthology.
Class: Pathway map

Deoxyribonucleotide biosynthesis, ADP/GDP/CDP/UDP => dATP/dGTP/dCTP/dUTP (module M00053, complete in this genome):
Step 1: ADP => dADP. dADP + Thioredoxin disulfide + H2O <=> Thioredoxin + ADP (R02017, EC 1.17.4.1). Catalysed by ribonucleoside-diphosphate reductase alpha chain: GLW17_00255, nrdE (GLW17_11250); ribonucleoside-diphosphate reductase beta chain: nrdF (GLW17_11255).
Step 2: dADP <=> dATP. ATP + dADP <=> ADP + dATP (R01137, EC 2.7.4.6). Catalysed by nucleoside-diphosphate kinase: GLW17_06590.
Step 3: New starting compound: GDP => dGDP. dGDP + Thioredoxin disulfide + H2O <=> GDP + Thioredoxin (R02019, EC 1.17.4.1). Catalysed by ribonucleoside-diphosphate reductase alpha chain: GLW17_00255, nrdE; ribonucleoside-diphosphate reductase beta chain: nrdF.
Step 4: dGDP <=> dGTP. ATP + dGDP <=> ADP + dGTP (R01857, EC 2.7.4.6). Catalysed by nucleoside-diphosphate kinase: GLW17_06590.
Step 5: New starting compound: CDP => dCDP. dCDP + Thioredoxin disulfide + H2O <=> Thioredoxin + CDP (R02024, EC 1.17.4.1). Catalysed by ribonucleoside-diphosphate reductase alpha chain: GLW17_00255, nrdE; ribonucleoside-diphosphate reductase beta chain: nrdF.
Step 6: dCDP <=> dCTP. ATP + dCDP <=> ADP + dCTP (R02326, EC 2.7.4.6). Catalysed by nucleoside-diphosphate kinase: GLW17_06590.
Step 7: New starting compound: UDP <=> dUDP. dUDP + Thioredoxin disulfide + H2O <=> Thioredoxin + UDP (R02018, EC 1.17.4.1). Catalysed by ribonucleoside-diphosphate reductase alpha chain: GLW17_00255, nrdE; ribonucleoside-diphosphate reductase beta chain: nrdF.
Step 8: dUDP <=> dUTP. ATP + dUDP <=> ADP + dUTP (R02331, EC 2.7.4.6). Catalysed by nucleoside-diphosphate kinase: GLW17_06590.

Pyrimidine deoxyribonucleotide biosynthesis, UDP => dTTP (module M00938, complete in this genome):
Step 1: UDP <=> dUDP. Reaction R02018 (GLW17_00255, nrdE, nrdF), as in step 7 of module M00053.
Step 2: dUDP <=> dUTP. Reaction R02331 (GLW17_06590), as in step 8 of module M00053.
Step 3: dUTP => dUMP. dUTP + H2O <=> dUMP + Diphosphate (R02100, EC 3.6.1.23). Catalysed by dUTP diphosphatase: GLW17_06725.
Step 4: dUMP => dTMP. dUMP + 5,10-Methylenetetrahydrofolate <=> Dihydrofolate + dTMP (R02101, EC 2.1.1.45). Catalysed by thymidylate synthase: GLW17_01860.
Step 5: dTMP => dTDP. ATP + dTMP <=> ADP + dTDP (R02094, EC 2.7.4.9). Catalysed by dTMP kinase: GLW17_09790.
Step 6: dTDP <=> dTTP. ATP + dTDP <=> ADP + dTTP (R02093, EC 2.7.4.6). Catalysed by nucleoside-diphosphate kinase: GLW17_06590.

Guanine ribonucleotide biosynthesis, IMP => GDP,GTP (module M00050, complete in this genome):
Step 1: IMP => Xanthosine 5'-phosphate. IMP + NAD+ + H2O <=> Xanthosine 5'-phosphate + NADH + H+ (R01130, EC 1.1.1.205). Catalysed by IMP dehydrogenase: guaB (GLW17_06975).
Step 2: Xanthosine 5'-phosphate => GMP. ATP + Xanthosine 5'-phosphate + Ammonia <=> AMP + Diphosphate + GMP (R01230, EC 6.3.5.2). Catalysed by GMP synthase (glutamine-hydrolysing): guaA (GLW17_07985). Alternatively: ATP + Xanthosine 5'-phosphate + L-Glutamine + H2O <=> AMP + Diphosphate + GMP + L-Glutamate (R01231, EC 6.3.5.2). Catalysed by GMP synthase (glutamine-hydrolysing): guaA.
Step 3: GMP <=> GDP. ATP + GMP <=> ADP + GDP (R00332, EC 2.7.4.8). Catalysed by guanylate kinase: GLW17_06530.
Step 4: GDP <=> GTP. ATP + GDP <=> ADP + GTP (R00330, EC 2.7.4.6). Catalysed by nucleoside-diphosphate kinase: GLW17_06590.

Pyrimidine ribonucleotide biosynthesis, UMP => UDP/UTP,CDP/CTP (module M00052, complete in this genome):
Step 1: UMP <=> UDP. ATP + UMP <=> ADP + UDP (R00158, EC 2.7.4.22). Catalysed by uridylate kinase: GLW17_10980.
Step 2: UDP <=> UTP. ATP + UDP <=> ADP + UTP (R00156, EC 2.7.4.6). Catalysed by nucleoside-diphosphate kinase: GLW17_06590.
Step 3: UTP => CTP. ATP + UTP + Ammonia <=> ADP + Orthophosphate + CTP (R00571, EC 6.3.4.2). Catalysed by CTP synthase: GLW17_03495. Alternatively: ATP + UTP + L-Glutamine + H2O <=> ADP + Orthophosphate + CTP + L-Glutamate (R00573, EC 6.3.4.2). Catalysed by CTP synthase: GLW17_03495.
Step 4: CTP <=> CDP. ATP + CDP <=> ADP + CTP (R00570, EC 2.7.4.6). Catalysed by nucleoside-diphosphate kinase: GLW17_06590.

Adenine ribonucleotide biosynthesis, IMP => ADP,ATP (module M00049, complete in this genome):
Step 1: IMP => N6-(1,2-Dicarboxyethyl)-AMP. GTP + IMP + L-Aspartate <=> GDP + Orthophosphate + N6-(1,2-Dicarboxyethyl)-AMP (R01135, EC 6.3.4.4). Catalysed by adenylosuccinate synthase: GLW17_06765.
Step 2: N6-(1,2-Dicarboxyethyl)-AMP => AMP. N6-(1,2-Dicarboxyethyl)-AMP <=> Fumarate + AMP (R01083, EC 4.3.2.2). Catalysed by adenylosuccinate lyase: purB (GLW17_01585).
Step 3: AMP <=> ADP. ATP + AMP <=> 2 ADP (R00127, EC 2.7.4.3). Catalysed by adenylate kinase: GLW17_08215.
Step 4: ADP <=> ATP. ATP + NDP <=> ADP + Nucleoside triphosphate (R00331, EC 2.7.4.6). Catalysed by nucleoside-diphosphate kinase: GLW17_06590.

Further reactions:
  Inosine <=> Hypoxanthine. Inosine + Orthophosphate <=> Hypoxanthine + alpha-D-Ribose 1-phosphate (R01863, EC 2.4.2.1). Catalysed by purine-nucleoside phosphorylase: GLW17_08040; purine-nucleoside phosphorylase: deoD (GLW17_08045).
  Guanosine <=> Guanine. Guanosine + Orthophosphate <=> Guanine + alpha-D-Ribose 1-phosphate (R02147, EC 2.4.2.1). Catalysed by purine-nucleoside phosphorylase: GLW17_08040; purine-nucleoside phosphorylase: deoD.
  Adenine <=> AMP. AMP + Diphosphate <=> Adenine + 5-Phospho-alpha-D-ribose 1-diphosphate (R00190, EC 2.4.2.7). Catalysed by adenine phosphoribosyltransferase: GLW17_00665.
  Hypoxanthine => IMP. IMP + Diphosphate <=> Hypoxanthine + 5-Phospho-alpha-D-ribose 1-diphosphate (R01132, EC 2.4.2.8). Catalysed by hypoxanthine phosphoribosyltransferase: hpt (GLW17_07405).
  GMP => IMP. IMP + Ammonia + NADP+ <=> GMP + NADPH + H+ (R01134, EC 1.7.1.7). Catalysed by GMP reductase: guaC (GLW17_01575).
  Deoxyguanosine <=> Guanine. Deoxyguanosine + Orthophosphate <=> Guanine + 2-Deoxy-D-ribose 1-phosphate (R01969, EC 2.4.2.1). Catalysed by purine-nucleoside phosphorylase: GLW17_08040; purine-nucleoside phosphorylase: deoD.
  Guanine => GMP. GMP + Diphosphate <=> Guanine + 5-Phospho-alpha-D-ribose 1-diphosphate (R01229, EC 2.4.2.22, 2.4.2.8). Catalysed by hypoxanthine phosphoribosyltransferase: hpt; xanthine phosphoribosyltransferase: GLW17_01595.
  dGMP <=> dGDP. ATP + dGMP <=> ADP + dGDP (R02090, EC 2.7.4.8). Catalysed by guanylate kinase: GLW17_06530.
  Cytosine => Uracil. Cytosine + H2O <=> Uracil + Ammonia (R00974, EC 3.5.4.1). Catalysed by cytosine/creatinine deaminase: GLW17_04270.
  Uracil => UMP. UMP + Diphosphate <=> Uracil + 5-Phospho-alpha-D-ribose 1-diphosphate (R00966, EC 2.4.2.9). Catalysed by uracil phosphoribosyltransferase: GLW17_06060; pyrimidine operon attenuation protein / uracil phosphoribosyltransferase: pyrR (GLW17_00880).
  Uridine => UMP. ATP + Uridine <=> ADP + UMP (R00964, EC 2.7.1.48). Catalysed by uridine kinase: GLW17_06020.
  Uridine => UMP. GTP + Uridine <=> GDP + UMP (R00968, EC 2.7.1.48). Catalysed by uridine kinase: GLW17_06020.
  Uridine <=> Uracil. Uridine + Orthophosphate <=> Uracil + alpha-D-Ribose 1-phosphate (R01876, EC 2.4.2.2). Catalysed by pyrimidine-nucleoside phosphorylase: GLW17_08005.
  Cytidine => CMP. ATP + Cytidine <=> ADP + CMP (R00513, EC 2.7.1.48). Catalysed by uridine kinase: GLW17_06020.
  CMP <=> CDP. ATP + CMP <=> ADP + CDP (R00512, EC 2.7.4.25). Catalysed by CMP/dCMP kinase: GLW17_10785.
  Cytidine => CMP. GTP + Cytidine <=> GDP + CMP (R00517, EC 2.7.1.48). Catalysed by uridine kinase: GLW17_06020.
  Cytidine => Uridine. Cytidine + H2O <=> Uridine + Ammonia (R01878, EC 3.5.4.5). Catalysed by cytidine deaminase: GLW17_03855, GLW17_08015.
  Cytidine <=> Cytosine. Cytidine + Orthophosphate <=> Cytosine + alpha-D-Ribose 1-phosphate (R02296, EC 2.4.2.2). Catalysed by pyrimidine-nucleoside phosphorylase: GLW17_08005.
  dCMP => dUMP. dCMP + H2O <=> dUMP + Ammonia (R01663, EC 3.5.4.12). Catalysed by dCMP deaminase: GLW17_01200.
  dUMP => dUDP. ATP + dUMP <=> ADP + dUDP (R02098, EC 2.7.4.9). Catalysed by dTMP kinase: GLW17_09790.
  Deoxyuridine => dUMP. ATP + Deoxyuridine <=> ADP + dUMP (R02099, EC 2.7.1.21). Catalysed by thymidine kinase: GLW17_06085.
  dCMP <=> dCDP. ATP + dCMP <=> ADP + dCDP (R01665, EC 2.7.4.25). Catalysed by CMP/dCMP kinase: GLW17_10785.
  Deoxycytidine => Deoxyuridine. Deoxycytidine + H2O <=> Deoxyuridine + Ammonia (R02485, EC 3.5.4.5). Catalysed by cytidine deaminase: GLW17_03855, GLW17_08015.
  Thymidine => dTMP. ATP + Thymidine <=> ADP + dTMP (R01567, EC 2.7.1.21). Catalysed by thymidine kinase: GLW17_06085.
  Thymidine <=> Thymine. Thymidine + Orthophosphate <=> Thymine + 2-Deoxy-D-ribose 1-phosphate (R01570, EC 2.4.2.2). Catalysed by pyrimidine-nucleoside phosphorylase: GLW17_08005.
  Adenosine <=> Adenine. Adenosine + Orthophosphate <=> Adenine + alpha-D-Ribose 1-phosphate (R01561, EC 2.4.2.1). Catalysed by purine-nucleoside phosphorylase: GLW17_08040; purine-nucleoside phosphorylase: deoD.
  Xanthine => Xanthosine 5'-phosphate. Xanthosine 5'-phosphate + Diphosphate <=> Xanthine + 5-Phospho-alpha-D-ribose 1-diphosphate (R02142, EC 2.4.2.22, 2.4.2.8). Catalysed by hypoxanthine phosphoribosyltransferase: hpt; xanthine phosphoribosyltransferase: GLW17_01595.
  Xanthosine <=> Xanthine. Xanthosine + Orthophosphate <=> Xanthine + alpha-D-Ribose 1-phosphate (R02297, EC 2.4.2.1). Catalysed by purine-nucleoside phosphorylase: GLW17_08040; purine-nucleoside phosphorylase: deoD.
  ATP => dATP. ATP + Formate <=> dATP + CO2 + H2O (R11634, EC 1.1.98.6). Catalysed by ribonucleoside-triphosphate reductase (formate): nrdD (GLW17_09835).
  GTP => dGTP. GTP + Formate <=> dGTP + CO2 + H2O (R11633, EC 1.1.98.6). Catalysed by ribonucleoside-triphosphate reductase (formate): nrdD.
  UTP => dUTP. UTP + Formate <=> dUTP + CO2 + H2O (R11635, EC 1.1.98.6). Catalysed by ribonucleoside-triphosphate reductase (formate): nrdD.
  CTP => dCTP. CTP + Formate <=> dCTP + CO2 + H2O (R11636, EC 1.1.98.6). Catalysed by ribonucleoside-triphosphate reductase (formate): nrdD.
  dIDP <=> dITP. ATP + dIDP <=> ADP + dITP (R03530, EC 2.7.4.6). Catalysed by nucleoside-diphosphate kinase: GLW17_06590.
  Deoxyinosine <=> Hypoxanthine. Deoxyinosine + Orthophosphate <=> Hypoxanthine + 2-Deoxy-D-ribose 1-phosphate (R02748, EC 2.4.2.1). Catalysed by purine-nucleoside phosphorylase: GLW17_08040; purine-nucleoside phosphorylase: deoD.
  IDP <=> ITP. ATP + IDP <=> ADP + ITP (R00722, EC 2.7.4.6). Catalysed by nucleoside-diphosphate kinase: GLW17_06590.
  dAMP <=> dADP. ATP + dAMP <=> ADP + dADP (R01547, EC 2.7.4.3). Catalysed by adenylate kinase: GLW17_08215.
  Deoxyadenosine <=> Adenine. Deoxyadenosine + Orthophosphate <=> Adenine + 2-Deoxy-D-ribose 1-phosphate (R02557, EC 2.4.2.1). Catalysed by purine-nucleoside phosphorylase: GLW17_08040; purine-nucleoside phosphorylase: deoD.

Modules complete in this genome:
  Adenine ribonucleotide biosynthesis, IMP => ADP,ATP (M00049)
  Guanine ribonucleotide biosynthesis, IMP => GDP,GTP (M00050)
  Pyrimidine ribonucleotide biosynthesis, UMP => UDP/UTP,CDP/CTP (M00052)
  Deoxyribonucleotide biosynthesis, ADP/GDP/CDP/UDP => dATP/dGTP/dCTP/dUTP (M00053)
  Pyrimidine deoxyribonucleotide biosynthesis, UDP => dTTP (M00938)
